phenylethylamine degradation I in an organism or community that the file does not name
Subsystem of L_lactis_3A (DriesClose/Validation-PaRMMoSaHN), a genome-scale metabolic model of an organism or community that the file does not name. It holds 18 reactions and 1 gene.

1. Tryptamine:oxygen oxidoreductase(deaminating)(flavin-containing), EC 1.4.3.4, 1.4.3.9
   H2O + O2 + Tryptamine => NH3 + H2O2 + Indoleacetaldehyde  (cytosol)
   Genes: EABAIN_01290

2. Tyramine:oxygen oxidoreductase(deaminating)(flavin-containing), EC 1.4.3.4, 1.4.3.9
   H2O + O2 + Tyramine => NH3 + H2O2 + 4-Hydroxyphenylacetaldehyde  (cytosol)
   Genes: EABAIN_01290

3. Aminoacetone:oxygen oxidoreductase(deaminating)(flavin-containing), EC 1.4.3.4, 1.4.3.9
   H2O + O2 + Aminoacetone => NH3 + H2O2 + 2-Oxopropanal  (cytosol)
   Genes: EABAIN_01290

4. 4-[(1R)-2-Amino-1-hydroxyethyl]-1,2-benzenediol:oxygen oxidoreductase(deaminating)(flavin-containing), EC 1.4.3.4, 1.4.3.9
   H2O + O2 + Arterenol => NH3 + H2O2 + 3,4-Dihydroxymandelaldehyde  (cytosol)
   Genes: EABAIN_01290

5. Phenethylamine:oxygen oxidoreductase (deaminating), EC 1.4.3.4, 1.4.3.9
   H2O + O2 + Phenethylamine => NH3 + H2O2 + alpha-Tolualdehyde  (cytosol)
   Genes: EABAIN_01290

6. 5-Hydroxytryptamine:oxygen oxidoreductase(deaminating)(flavin-containing), EC 1.4.3.4, 1.4.3.9
   H2O + O2 + Serotonin => NH3 + H2O2 + 5-Hydroxyindoleacetaldehyde  (cytosol)
   Genes: EABAIN_01290

7. 4-[(1R)-1-Hydroxy-2-(methylamino)ethyl]-1,2-benzenediol:oxygen oxidoreductase(deaminating)(flavin-containing), EC 1.4.3.4, 1.4.3.9
   H2O + O2 + L-Adrenaline => H2O2 + Methanamine + 3,4-Dihydroxymandelaldehyde  (cytosol)
   Genes: EABAIN_01290

8. N-Acetylputrescine:oxygen oxidoreductase(deaminating)(flavin-containing), EC 1.4.3.4, 1.4.3.9
   H2O + O2 + N-Acetylputrescine => NH3 + H2O2 + N4-Acetylaminobutanal  (cytosol)
   Genes: EABAIN_01290

9. 4-(2-Aminoethyl)-1,2-benzenediol:oxygen oxidoreductase(deaminating)(flavin-containing), EC 1.4.3.4, 1.4.3.9
   H2O + O2 + Dopamine => NH3 + H2O2 + Protocatechuatealdehyde  (cytosol)
   Genes: EABAIN_01290

10. N-Methylhistamine:oxygen oxidoreductase (deaminating) (copper-containing), EC 1.4.3.4, 1.4.3.9
   H2O + O2 + 3-Methylhistamine => NH3 + H2O2 + Methylimidazoleacetaldehyde  (cytosol)
   Genes: EABAIN_01290

11. 3-Methoxytyramine:oxygen oxidoreductase (deaminating) (copper-containing), EC 1.4.3.4, 1.4.3.9
   H2O + O2 + 3-Methoxytyramine => NH3 + H2O2 + 3-Methoxy-4-hydroxyphenylacetaldehyde  (cytosol)
   Genes: EABAIN_01290

12. L-Normetanephrine:oxygen oxidoreductase (deaminating) (copper-containing), EC 1.4.3.4, 1.4.3.9
   H2O + O2 + L-Normetanephrine => NH3 + H2O2 + 3-Methoxy-4-hydroxyphenylglycolaldehyde  (cytosol)
   Genes: EABAIN_01290

13. L-Metanephrine:oxygen oxidoreductase (deaminating) (flavin-containing), EC 1.4.3.4, 1.4.3.9
   H2O + O2 + L-Metanephrine => H2O2 + Methanamine + 3-Methoxy-4-hydroxyphenylglycolaldehyde  (cytosol)
   Genes: EABAIN_01290

14. 3-Hydroxykynurenamine:oxygen oxidoreductase(deaminating)(flavin-containing), EC 1.4.3.4, 1.4.3.9
   O2 + 3-Hydroxykynurenamine => NH3 + H2O2 + Quinoline-4,8-diol  (cytosol)
   Genes: EABAIN_01290

15. 5-Hydroxykynurenamine:oxygen oxidoreductase(deaminating)(flavin-containing), EC 1.4.3.4, 1.4.3.9
   O2 + 5-Hydroxykynurenamine => NH3 + H2O2 + Quinoline-4,6-diol  (cytosol)
   Genes: EABAIN_01290

16. didemethylcitalopram:oxygen oxidoreductase(deaminating)(flavin-containing), EC 1.4.3.4, 1.4.3.9
   H2O + O2 + Didemethylcitalopram => NH3 + H2O2 + Citalopram aldehyde  (cytosol)
   Genes: EABAIN_01290

17. Citalopram:oxygen oxidoreductase(deaminating)(flavin-containing), EC 1.4.3.4, 1.4.3.9
   H2O + O2 + Citalopram => H2O2 + Citalopram aldehyde + (CH3)2NH  (cytosol)
   Genes: EABAIN_01290

18. Demethylcitalopram:oxygen oxidoreductase(deaminating)(flavin-containing), EC 1.4.3.4, 1.4.3.9
   H2O + O2 + Demethylcitalopram => H2O2 + Methanamine + Citalopram aldehyde  (cytosol)
   Genes: EABAIN_01290